One subsystem of agita_genomic (mishakula-group/Dechloromonas_agitata_GSM), a genome-scale metabolic model of an organism or community that the file does not name: 7 reactions and 5 genes.

- ATP-c0 + Riboflavin-c0 => H+-c0 + ADP-c0 + FMN-c0 in the cytosol. ATP:riboflavin 5'-phosphotransferase (EC 2.7.1.26), encoded by NZ_KI912532_1_2066535_2067404.
- ATP-c0 + FMN-c0 <=> PPi-c0 + FAD-c0 in the cytosol. ATP:FMN adenylyltransferase (EC 2.7.7.2), encoded by NZ_KI912532_1_2066535_2067404.
- H2O-c0 + H+-c0 + 2,5-Diamino-6-(5'-phosphoribosylamino)-4-pyrimidineone => NH3-c0 + 5-Amino-6--5-phosphoribosylaminouracil-c0 in the cytosol. 2,5-Diamino-6-hydroxy-4-(5-phosphoribosylamino)-pyrimidine 2-aminohydrolase (EC 3.5.4.26), encoded by NZ_KI912532_1_1530982_1532043.
- 4--1-D-Ribitylamino-5-aminouracil-c0 + 3-4-dihydroxy-2-butanone4-phosphate-c0 <=> 2 H2O-c0 + Phosphate-c0 + H+-c0 + 6-7-Dimethyl-8--1-D-ribityllumazine-c0 in the cytosol. 5-amino-6-(D-ribitylamino)uracil butanedionetransferase (EC 2.5.1.78), encoded by NZ_KI912532_1_1344945_1344478.
- 3 H2O-c0 + GTP-c0 => PPi-c0 + 3 H+-c0 + Formate-c0 + 2,5-Diamino-6-(5'-phosphoribosylamino)-4-pyrimidineone in the cytosol. GTP 7,8-8,9-dihydrolase (diphosphate-forming) (EC 3.5.4.25), encoded by NZ_KI912532_1_1346040_1344955.
- H2O-c0 + H+-c0 + 2,5-diamino-6-ribitylamino-4(3H)-pyrimidinone 5'-phosphate => NH3-c0 + 5-Amino-6--5-phosphoribitylaminouracil-c0 in the cytosol. 2,5-diamino-6-ribitylamino-4(3H)-pyrimidinone 5'-phosphate deaminase (EC 3.5.4.26), encoded by NZ_KI912532_1_1530982_1532043.
- D-Ribulose5-phosphate-c0 => H+-c0 + Formate-c0 + 3-4-dihydroxy-2-butanone4-phosphate-c0 in the cytosol. D-ribulose 5-phosphate formate-lyase (L-3,4-dihydroxybutan-2-one 4-phosphate-forming) (EC 4.1.99.12), encoded by NZ_KI912532_1_1346040_1344982.

Genes: NZ_KI912532_1_2066535_2067404, NZ_KI912532_1_1346040_1344955, NZ_KI912532_1_1530982_1532043, NZ_KI912532_1_1344945_1344478, NZ_KI912532_1_1346040_1344982

Subsystem: flavin biosynthesis III (fungi)